One subsystem of bg11-EX_photon_e478.046-treatment_1h_31.5Context_Model (extrevaro/e-merlin), a genome-scale metabolic model of an organism or community that the file does not name: 3 reactions and 3 genes.
The model file names no subsystems; reactions are grouped by the subsystem or pathway that their identifiers have in BiGG, VMH, KEGG or MetaCyc, so a group may be only a fragment of its pathway.

1. Malic enzyme (NADP), EC 1.1.1.40
   NADP+ + L-Malate => NADPH + CO2 + Pyruvate  (cytosol)
   Genes: SGL_RS02305

2. Inorganic diphosphatase, EC 3.6.1.1
   H2O + Diphosphate => H+ + 2 Phosphate  (cytosol)
   Genes: SGL_RS11485

3. Phosphoenolpyruvate carboxylase, EC 4.1.1.31
   H2O + CO2 + Phosphoenolpyruvate => H+ + Phosphate + Oxaloacetate  (cytosol)
   Genes: SGL_RS11290

Genes: SGL_RS02305, SGL_RS11485, SGL_RS11290

Subsystem: Anaplerotic Reactions